Exchange and demand reactions in Helicobacter pylori Shi417
Subsystem of 1163739.3 (emmamglass/PATHGENN), a genome-scale metabolic model of Helicobacter pylori Shi417. It holds 55 reactions.

Boundary reactions, extracellular, both ways: Ca2+; Phosphate; L-Proline; Mn2+; L-Tyrosine; L-Tryptophan; PAN; Adenosine; L-Phenylalanine; Thiamin; L-Asparagine; Isocitrate; Tetrathionate; Fe2+; 2-Oxoglutarate; Oxaloacetate; L-Leucine; Folate; L-Histidine; L-Threonine; Citrate; Oxalate; Guanosine; Deoxycytidine; L-Alanine; Nitrate; Riboflavin; N2; Pyridoxol; Citrulline; BIOT; L-Methionine; L-Valine; Cl-; L-Cysteine; K+; D-Fructose; Mg; Nicotinamide; Co2+; Na+; H2O; H+; Nitrite; methymenaquinol 7; L-Arginine; L-Aspartate; L-Glutamine; L-Glutamate; Glycine; L-Isoleucine; L-Lysine; L-Serine; D-Glucose.
Boundary reactions, cytosol, leaves the system: Biomass.